Nitrogen metabolism - Leclercia sp. W6
KEGG pathway ley00910
Organism: Leclercia sp. W6 (Prokaryotes > Bacteria > Enterobacteria > Leclercia)
The steps and any description are KEGG's general ones. This genome's genes are matched to them by orthology.
Class: Metabolism > Energy metabolism

[Assimilatory nitrate reduction, nitrate => ammonia (module M00531, complete in this genome)]
(1) Nitrate <=> Nitrite. Nitrite + Acceptor + H2O <=> Nitrate + Reduced acceptor (R00798, EC 1.7.99.-). Catalysed by nitrate reductase / nitrite oxidoreductase, alpha subunit: DVA43_04515, DVA43_06140; nitrate reductase / nitrite oxidoreductase, beta subunit: narH (DVA43_04520), narH (DVA43_06135); assimilatory nitrate reductase catalytic subunit: DVA43_04490; nitrate reductase gamma subunit: narI (DVA43_04530), narI (DVA43_06125).
(2) Nitrite => Ammonia. Ammonia + 3 NAD+ + 2 H2O <=> Nitrite + 3 NADH + 3 H+ (R00787, EC 1.7.1.15, 1.7.1.4). Catalysed by nitrite reductase [NAD(P)H]: nirD (DVA43_04485); nitrite reductase (NADH) large subunit: DVA43_19865; nitrite reductase (NADH) small subunit: DVA43_19860. Alternatively: Ammonia + 3 NADP+ + 2 H2O <=> Nitrite + 3 NADPH + 3 H+ (R00789, EC 1.7.1.4). Catalysed by nitrite reductase [NAD(P)H]: nirD.

[Further reactions]
- Nitrate => Nitrite. Nitrate + Hydroquinone <=> Nitrite + Quinone + H2O (R09497, EC 1.7.5.1). Catalysed by nitrate reductase / nitrite oxidoreductase, alpha subunit: DVA43_04515, DVA43_06140; nitrate reductase / nitrite oxidoreductase, beta subunit: narH; nitrate reductase gamma subunit: narI.
- Carbamoyl phosphate => Carbamate. ATP + Carbamate <=> ADP + Carbamoyl phosphate (R01395, EC 2.7.2.2). Catalysed by carbamate kinase: DVA43_23680.
- Ammonia => L-Glutamine. ATP + L-Glutamate + Ammonia <=> ADP + Orthophosphate + L-Glutamine (R00253, EC 6.3.1.2). Catalysed by glutamine synthetase: DVA43_18215.
- L-Glutamate <=> Ammonia. L-Glutamate + NADP+ + H2O <=> 2-Oxoglutarate + Ammonia + NADPH + H+ (R00248, EC 1.4.1.13, 1.4.1.4). Catalysed by glutamate dehydrogenase (NADP+): DVA43_08420; glutamate synthase (NADPH) large chain: DVA43_20580; glutamate synthase (NADPH) small chain: DVA43_20575.
- L-Glutamine => L-Glutamate. 2 L-Glutamate + NADP+ <=> L-Glutamine + 2-Oxoglutarate + NADPH + H+ (R00114, EC 1.4.1.13). Catalysed by glutamate synthase (NADPH) large chain: DVA43_20580; glutamate synthase (NADPH) small chain: DVA43_20575.
- CO2 => HCO3-. HCO3- + H+ <=> CO2 + H2O (R10092, EC 4.2.1.1). Catalysed by carbonic anhydrase: DVA43_07925, DVA43_13855; carbonic anhydrase: DVA43_20380.
- Hydroxylamine => Ammonia. Ammonia + NAD+ + H2O <=> Hydroxylamine + NADH + H+ (R00143, EC 1.7.99.1). Catalysed by hydroxylamine reductase: DVA43_10265.

[Other genes on the map]
- DVA43_04510: NarK family nitrate/nitrite MFS transporter [K02575]
- DVA43_06145: nitrate/nitrite transporter [K02575]
- DVA43_04470: nitrate ABC transporter substrate-binding protein [K15576]
- ntrB (DVA43_04475): nitrate ABC transporter, permease protein [K15577]
- DVA43_04480: ABC transporter ATP-binding protein [K15578; EC 7.3.2.4]

[Modules complete in this genome]
- Assimilatory nitrate reduction, nitrate => ammonia (M00531)
- Dissimilatory nitrate reduction, nitrate => ammonia (M00530)
